# Cardiolipin Biosynthesis CL(18:2(9Z,12Z)/20:5(5Z,8Z,11Z,14Z,17Z)/20:5(5Z,8Z,11Z,14Z,17Z)/22:5(4Z,7Z,10Z,13Z,16Z)) (SMP0218450)

Organism: Homo sapiens
Category: Metabolite Pathway / Metabolic

## Description
Cardiolipin (CL) is an important component of the inner mitochondrial membrane where it constitutes about 20% of the total lipid composition. It is essential for the optimal function of numerous enzymes that are involved in mitochondrial energy metabolism (Wikipedia). Cardiolipin biosynthesis occurs mainly in the mitochondria, but there also exists an alternative synthesis route for CDP-diacylglycerol that takes place in the endoplasmic reticulum. This second route may supplement this pathway. All membrane-localized enzymes are coloured dark green in the image. First, dihydroxyacetone phosphate (or glycerone phosphate) from glycolysis is used by the cytosolic enzyme glycerol-3-phosphate dehydrogenase [NAD(+)] to synthesize sn-glycerol 3-phosphate. Second, the mitochondrial outer membrane enzyme glycerol-3-phosphate acyltransferase esterifies an acyl-group to the sn-1 position of sn-glycerol 3-phosphate to form 1-acyl-sn-glycerol 3-phosphate (lysophosphatidic acid or LPA). Third, the enzyme 1-acyl-sn-glycerol-3-phosphate acyltransferase converts LPA into phosphatidic acid (PA or 1,2-diacyl-sn-glycerol 3-phosphate) by esterifying an acyl-group to the sn-2 position of the glycerol backbone. PA is then transferred to the inner mitochondrial membrane to continue cardiolipin synthesis. Fourth, magnesium-dependent phosphatidate cytidylyltransferase catalyzes the conversion of PA into CDP-diacylglycerol. Fifth, CDP-diacylglycerol--glycerol-3-phosphate 3-phosphatidyltransferase synthesizes phosphatidylglycerophosphate (PGP). Sixth, phosphatidylglycerophosphatase and protein-tyrosine phosphatase dephosphorylates PGP to form phosphatidylglycerol (PG). Last, cardiolipin synthase catalyzes the synthesis of cardiolipin by transferring a phosphatidyl group from a second CDP-diacylglycerol to PG. It requires a divalent metal cation cofactor.

## References
PMID 16678169, PMID 21173190, PMID 22409430, PMID 16460752, PMID 24549054, PMID 7772607, PMID 14702039, PMID 17974005